Exchange and demand reactions in an organism or community that the file does not name
Subsystem of I2R16 (sirno/misosoup), a genome-scale metabolic model of an organism or community that the file does not name. It holds 176 reactions.

Boundary reactions, extracellular space, both ways: D-Glucose; H2O; 1,4-alpha-D-glucan; H+; Bicarbonate; L-Leucine; 3 Hydroxyphenylacetic acid; 3-Methylbutanoic acid; 4-Hydroxy-benzyl alcohol; L-Alanine; Chloride; 5-Methylthio-D-ribose; L-Arabinose; Alpha-L-Arabinan (3 subunits); Acetaldehyde; N-Acetyl-D-glucosamine; Acetate; Choline; Phosphate; R Acetoin; Adenosine; Ammonium; Adenine; L-Malate; L-Asparagine; D-Alanine; L-Glutamine; Glycine; L-Threonine; L-Arginine; Cys-Gly; Maltose; Maltotriose; Starch n=1200 repeat units (300 repeat units amylose, 900 repeat units amylopectin, corresponds to potatoe starch); Amylose (n=300 repeat units, alpha-1,4-glc); D Arabinose; Fe3+; L-Lysine; Ornithine; L-Aspartate; Arsenite; Arsenate; Potassium; L-Proline; Cellobiose; Methanol; Butanesulfonate; Butyrate (n-C4:0); Benzoate; Calcium; Choline sulfate; Citrate; Magnesium; Mn2+; Co2+; Zinc; Succinate; Formate; Cold adapted KDO(2)-lipid (A); Oxalate; CO2; Cytosine; Cu2+; Cyanate; O2; L-Glutamate; Cytidine; Deoxyadenosine; Decanoate (n-C10:0); Deoxycytidine; Deoxyribose; D-Serine; Deoxyuridine; 1-deoxy-D-xylulose; Phosphoethanolamine KDO(2)-lipid (A); D-Galacturonate; Ethanol; H2; Fe2+; Fe(III)dicitrate; Enterochelin; Fe-enterobactin; D-Fructose; L-Fucose; D-Galactose; D-Galactonate; Galactomannan(n=4 repeat units mannose, alpha-1,4 man); Galactomannan (n=600 repeat units mannose, alpha-1,4 man); Galactomannan(n=6 repeat units mannose, alpha-1,4 man); D-Glucosamine; Reduced glutathione; Glucomannan (n=4 repeat units, glc beta-1,4 man); Glucomannan (n=600 repeat units, glc beta-1,4 man); Glucomannan (n=6 repeat units, glc beta-1,4 man); D-Glucuronate; Beta-1,3/1,4-glucan (Barley, n=6, Glc beta1->3,4 Glc); Beta-1,3/1,4-glucan (Barley, n=4, Glc beta1->3,4 Glc); Glycerol 3-phosphate; Glycine betaine; Glycerol 2-phosphate; Glycogen (n=1500 repeat units) (glc alpha 1,4/6 glc); Glycerol; 4-Amino-4-deoxy-L-arabinose modified core oligosaccharide lipid A (G. metallireducens, variant 1); Oxidized glutathione; Hydrogen peroxide; Guanine; Hydrogen sulfide; 3-hydroxycinnamic acid; Protoheme; L-Histidine; 4-Hydroxyphenylacetate; 3-(3-hydroxy-phenyl)propionate; Hypoxanthine; Hexanoate (n-C6:0); Taurine; L-Isoleucine; Myo-Inositol; KDO(2)-lipid IV(A); Lactose; L-alanine-D-glutamate; KDO(2)-lipid (A); L-Lactate; Laminaribiose; Laminarin (n=30 repeat units, beta -1,3 glc); Maltoheptaose; Maltohexaose; Maltopentaose; Maltotetraose; D-Mannose; Melibiose; L-Methionine; L Methionine S oxide; Molybdate; Undecaprenyl diphosphate; NMN; Nitrite; N Ribosylnicotinamide C11H15N2O5; Nitrate; Nitric oxide; Uridine; Octanoate (n-C8:0); Phenylacetic acid; Propionate (n-C3:0); L-Prolinylglycine; Putrescine; Pyruvate; Sulfate; L-Valine; Raffinose; Spermidine.

Boundary reactions, extracellular space, both ways: D-Ribose; Salmochelin-S4-Fe-III; Salmochelin-S4; D-Sorbitol; Sulfite; Sulfur; Sucrose; Thymidine; Toluene; Trehalose; Thiosulfate; Undecaprenyl phosphate; Xylan (12 backbone units, 3 glcur side chain); Xylan (4 backbone units, 1 glcur side chain); Xylan (8 backbone units, 2 glcur side chain); Xylotriose; D-Xylose; Xylobiose.

Boundary reactions, cytosol, leaves the system: 2-Octaprenyl-6-hydroxyphenol; P-Cresol; 4-Hydroxy-benzyl alcohol; 5'-deoxyribose; Bis-molybdopterin guanine dinucleotide; Heme O; Lipoate (protein bound); Siroheme.